Organism: Saccharomyces cerevisiae S288C
Source: YMDB

Reactions of these enzymes among the pathway's metabolites
1. DG(14:0/15:1(9Z)/0:0) + Cytidine triphosphate => PA(14:0/15:1(9Z)) + Hydrogen Ion + CDP; enzyme: CTP-dependent diacylglycerol kinase 1 (DGK1)
2. PA(14:0/15:1(9Z)) + Water => DG(14:0/15:1(9Z)/0:0) + Phosphate; enzyme: Phosphatidic acid phosphohydrolase 1 (PAH1)
3. DG(14:0/15:1(9Z)/0:0) + water => hydron + Palmitic acid + MG(14:0/0:0/0:0); enzyme: Lipase 3 (TGL3)
4. MG(14:0/0:0/0:0) + water => Palmitic acid + hydron + Glycerol; enzyme: Monoglyceride lipase (YJU3)

Proteins
Diacylglycerol O-acyltransferase 1 (DGA1, YOR245C, Q08650); Probable 1-acyl-sn-glycerol-3-phosphate acyltransferase (SLC1, YDL052C, P33333); Glycerol-3-phosphate O-acyltransferase 1 (GPT1, YBL011W, P32784); Glycerol-3-phosphate O-acyltransferase 2 (GPT2, YKR067W, P36148); Lysophospholipid acyltransferase (ALE1, YOR175C, Q08548); CTP-dependent diacylglycerol kinase 1 (DGK1, YOR311C, Q12382); Sterol esterase TGL1 (TGL1, YKL140W, P34163); Lipase 2 (TGL2, YDR058C, P54857); Lipase 3 (TGL3, YMR313C, P40308); Lipase 5 (TGL5, YOR081C, Q12043); Lipase 4 (TGL4, YKR089C, P36165); Monoglyceride lipase (YJU3, YKL094W, P28321); Phosphatidic acid phosphohydrolase 1 (PAH1, YMR165C, P32567); Lysophosphatidic acid:oleoyl-CoA acyltransferase 1 (LOA1, YPR139C, Q06508)

Metabolites
Coenzyme A; CDP; Palmitic acid; Glycerol 3-phosphate; Cytidine triphosphate; Glycerol; cerotic acid; hydron; water; phosphate; PA(16:0/16:1(9Z)); DG(14:0/15:1(9Z)/0:0); LPA(14:0/0:0); MG(14:0/0:0/0:0); PA(14:0/15:1(9Z)); TG(14:0/14:0/15:1(9Z))

Pathway: Triacylglycerol metabolism TG(14:0/14:0/15:1(9Z)) (PW007640)